AGORA2 Bacillus nov ERR2221302: Pyruvate metabolism
Organism: Bacillus nov ERR2221302
17 reactions and 25 genes.

1. aldehyde dehydrogenase (aminoacetaldehyde, nad[c]), EC 1.2.1.3
   Aminoacetaldehyde + Water + Nicotinamide adenine dinucleotide ⇌ Glycine + 2 proton + Nicotinamide adenine dinucleotide - reduced  (cytosol)
   Genes: ERR2221302.contigs.RAST.CDS.5116 or ERR2221302.contigs.RAST.CDS.1831

2. 2-Oxogluterate synthase, EC 1.2.4.2, 1.8.1.4, 2.3.1.61
   Carbon dioxide + Nicotinamide adenine dinucleotide - reduced + Succinyl-CoA → 2-Oxoglutarate + Coenzyme A + Nicotinamide adenine dinucleotide  (cytosol)
   Genes: ERR2221302.contigs.RAST.CDS.1528 or ERR2221302.contigs.RAST.CDS.1529

3. alcohol dehydrogenase (glycerol), EC 1.1.1.1
   D-Glyceraldehyde + proton + Nicotinamide adenine dinucleotide - reduced ⇌ Glycerol + Nicotinamide adenine dinucleotide  (cytosol)
   Genes: ERR2221302.contigs.RAST.CDS.2137 or ERR2221302.contigs.RAST.CDS.3621 or ERR2221302.contigs.RAST.CDS.3785

4. alcohol dehydrogenase (butanol), EC 1.1.1.-
   butanol + Nicotinamide adenine dinucleotide ⇌ Butanal + proton + Nicotinamide adenine dinucleotide - reduced  (cytosol)
   Genes: ERR2221302.contigs.RAST.CDS.5321 and unknown gene

5. L-Lactate dehydrogenase, irreversible
   2 Ferricytochrome c + L-lactate → 2 Ferrocytochrome C + 2 proton + Pyruvate  (cytosol)
   Genes: ERR2221302.contigs.RAST.CDS.6346 or ERR2221302.contigs.RAST.CDS.5626 or ERR2221302.contigs.RAST.CDS.2768

6. pyruvate formate lyase, EC 2.3.1.54
   Coenzyme A + Pyruvate → Acetyl-CoA + Formate  (cytosol)
   Genes: ERR2221302.contigs.RAST.CDS.2223 or ERR2221302.contigs.RAST.CDS.2222

7. acetaldehyde dehydrogenase (acetylating), EC 1.2.1.10
   Acetaldehyde + Coenzyme A + Nicotinamide adenine dinucleotide ⇌ Acetyl-CoA + proton + Nicotinamide adenine dinucleotide - reduced  (cytosol)
   Genes: ERR2221302.contigs.RAST.CDS.3621

8. Acetyl-CoA:carbon-dioxide ligase (ADP-forming), EC 6.4.1.2
   Acetyl-CoA + Carboxybiotin-carboxyl-carrier protein → Holocarboxylase (biotin covalent bound to Lys residue of apoC) + Malonyl-CoA  (cytosol)
   Genes: ERR2221302.contigs.RAST.CDS.2440 and ERR2221302.contigs.RAST.CDS.2439

9. phosphotransacetylase, EC 2.3.1.8
   Acetyl-CoA + hydrogenphosphate ⇌ Acetyl phosphate + Coenzyme A  (cytosol)
   Genes: ERR2221302.contigs.RAST.CDS.2981

10. acetate kinase, EC 2.7.2.1
   Acetate + ATP ⇌ Acetyl phosphate + ADP  (cytosol)
   Genes: ERR2221302.contigs.RAST.CDS.4212

11. pyruvate oxidase, EC 1.2.2.2
   Water + Pyruvate + Ubiquinone-8 → Acetate + Carbon dioxide + Ubiquinol-8  (cytosol)
   Genes: ERR2221302.contigs.RAST.CDS.6248

12. pyruvate decarboxylase, EC 4.1.1.1
   proton + Pyruvate → Acetaldehyde + Carbon dioxide  (cytosol)
   Genes: ERR2221302.contigs.RAST.CDS.4162

13. L-Lactate dehydrogenase (ubiquinone), EC 1.1.2.3
   L-lactate + Ubiquinone-8 → Pyruvate + Ubiquinol-8  (cytosol)
   Genes: ERR2221302.contigs.RAST.CDS.5626 or ERR2221302.contigs.RAST.CDS.2768 or ERR2221302.contigs.RAST.CDS.6346

14. L-Lactate dehydrogenase (menaquinone), EC 1.1.2.3
   L-lactate + Menaquinone 8 → Menaquinol 8 + Pyruvate  (cytosol)
   Genes: ERR2221302.contigs.RAST.CDS.6346 or ERR2221302.contigs.RAST.CDS.5626 or ERR2221302.contigs.RAST.CDS.2768

15. Malic Enzyme (NADP), EC 1.1.1.40
   L-malate + Nicotinamide adenine dinucleotide phosphate → Carbon dioxide + Nicotinamide adenine dinucleotide phosphate - reduced + Pyruvate  (cytosol)
   Genes: ERR2221302.contigs.RAST.CDS.1962 or ERR2221302.contigs.RAST.CDS.2437

16. Methylglyoxal Synthase, EC 4.2.3.3
   Dihydroxyacetone phosphate → methylglyoxal + hydrogenphosphate  (cytosol)
   Genes: ERR2221302.contigs.RAST.CDS.3227

17. Lactoylglutathione Lyase, EC 4.4.1.5
   Reduced glutathione + methylglyoxal → (R)-S-lactoylglutathionate(1-)  (cytosol)
   Genes: ERR2221302.contigs.RAST.CDS.4099 or ERR2221302.contigs.RAST.CDS.6523 or ERR2221302.contigs.RAST.CDS.3498

Genes: ERR2221302.contigs.RAST.CDS.5116, ERR2221302.contigs.RAST.CDS.1831, ERR2221302.contigs.RAST.CDS.3621, ERR2221302.contigs.RAST.CDS.2440, ERR2221302.contigs.RAST.CDS.2439, ERR2221302.contigs.RAST.CDS.4212, ERR2221302.contigs.RAST.CDS.1528, ERR2221302.contigs.RAST.CDS.1529, ERR2221302.contigs.RAST.CDS.2137, ERR2221302.contigs.RAST.CDS.3785, ERR2221302.contigs.RAST.CDS.5321, ERR2221302.contigs.RAST.CDS.4099, ERR2221302.contigs.RAST.CDS.6523, ERR2221302.contigs.RAST.CDS.3498, ERR2221302.contigs.RAST.CDS.6346, ERR2221302.contigs.RAST.CDS.5626, ERR2221302.contigs.RAST.CDS.2768, ERR2221302.contigs.RAST.CDS.1962, ERR2221302.contigs.RAST.CDS.2437, ERR2221302.contigs.RAST.CDS.3227, ERR2221302.contigs.RAST.CDS.2223, ERR2221302.contigs.RAST.CDS.2222, ERR2221302.contigs.RAST.CDS.6248, ERR2221302.contigs.RAST.CDS.2981, ERR2221302.contigs.RAST.CDS.4162